One subsystem of AGORA2 Klebsiella pneumoniae subsp pneumoniae KPNIH4, a genome-scale metabolic model of Klebsiella pneumoniae subsp pneumoniae KPNIH4, version 2.01: 9 reactions and 17 genes.
Reactions are grouped by the subsystem they have in other AGORA2 strains.

1. 4 hydroxybenzoate carboxy lyase phenol forming
   4-hydroxybenzoate + H+ <-> CO2 + Phenol  (cytoplasm)
   Genes: KPNIH4_RS08890

2. Aryl dialkyl phosphate hydrolase
   Aryl dialkyl phosphate + H2O <-> Dialkyl phosphate + H+ + Phenol  (cytoplasm)
   Genes: KPNIH4_RS12770 or WP_002923203.1

3. 4-Nitrophenyl phosphate phosphohydrolase, EC 3.1.3.1, 3.1.3.2, 3.1.3.41
   4-nitrophenyl phosphate(2-) + H2O -> H+ + phosphate + 4-Hydroxynitrobenzene, p-Nitrophenol  (cytoplasm)
   Genes: WP_002904861.1 or WP_002902516.1 or WP_002904854.1 or KPNIH4_RS23930 or WP_004232385.1 or WP_002895889.1 or WP_004151530.1

4. ATP:anthranilate N-adenylyltransferase
   anthranilate + ATP <-> N-Adenylylanthranilate + Diphosphate  (cytoplasm)
   Genes: KPNIH4_RS10630

5. 4-aminobenzoate,NADPH:oxygen oxidoreductase (1-hydroxylating, decarboxylating)
   4-Aminobenzoate + 2 H+ + NADPH + O2 -> 4-Aminophenol + CO2 + H2O + NADP+  (cytoplasm)
   Genes: WP_002887467.1 or KPNIH4_RS06190

6. 4-aminobenzoate,NADH:oxygen oxidoreductase (1-hydroxylating, decarboxylating)
   4-Aminobenzoate + 2 H+ + NADH + O2 -> 4-Aminophenol + CO2 + H2O + NAD+  (cytoplasm)
   Genes: WP_002887467.1 or KPNIH4_RS06190

7. Acylamide aminohydrolase, EC 3.5.1.4
   Benzamide + H2O -> benzoate + Ammonium  (cytoplasm)
   Genes: KPNIH4_RS20170 or KPNIH4_RS07450

8. Digallate acylhydrolase
   Digallate + H2O <-> 2 Gallate + H+  (cytoplasm)
   Genes: WP_004151556.1

9. Dihydrophloroglucinol hydrolase
   Dihydrophloroglucinol + H2O <-> 3-Hydroxy-5-oxohexanoate + H+  (cytoplasm)
   Genes: KPNIH4_RS02300

Subsystem: Aminobenzoate degradation